Path2Models BMID000000142831: Taurine and hypotaurine metabolism
Organism: Providencia stuartii (strain MRSN 2154)
5 reactions and 8 genes.
The model assigns no subsystems; reactions are grouped by the KEGG pathway of their KEGG reaction, so a group may be only a fragment of its pathway. Arrows are two-way because the pipeline did not curate directions.

- CoA + acetyl phosphate(2-) ⇌ acetyl-CoA(4-) + phosphate in the intracellular. acetyl-CoA:phosphate acetyltransferase (EC 2.3.1.8), encoded by S70_02450. KEGG R00230.
- taurine + (5-L-Glutamyl)-peptide ⇌ a peptide + 5-Glutamyl-taurine in the intracellular. (5-L-glutamyl)-peptide:taurine 5-glutamyltransferase (EC 2.3.2.2), encoded by S70_06935. KEGG R01687.
- acetyl phosphate(2-) + ADP ⇌ acetate + ATP in the intracellular. ATP:acetate phosphotransferase (EC 2.7.2.1, 2.7.2.15), encoded by S70_02445. KEGG R00315.
- H2O + NAD(+) + L-glutamate ⇌ H(+) + NADH(2-) + NH4(+) + 2-oxoglutarate in the intracellular. L-glutamate:NAD+ oxidoreductase (deaminating) (EC 1.4.1.2, 1.4.1.3, 1.4.1.4), encoded by S70_09995 or S70_14170 or S70_14175 or S70_17215. KEGG R00243.
- H2O + L-alanine zwitterion + NAD(+) ⇌ H(+) + NADH(2-) + NH4(+) + pyruvate in the intracellular. L-Alanine:NAD+ oxidoreductase (deaminating) (EC 1.4.1.1), encoded by S70_02410. KEGG R00396.